# Metabolic pathways - Arvicanthis niloticus (African grass rat) (part 14 of 14)
KEGG pathway anu01100
Organism: Arvicanthis niloticus (African grass rat) (Eukaryotes > Animals > Mammals > Rodents)
Genes are placed on KEGG's reference pathway by orthology. The organism may not use every step.

[Further reactions]
- Allopregnanolone <=> 5alpha-Pregnane-3alpha,17alpha-diol-20-one. Allopregnanolone + [Reduced NADPH---hemoprotein reductase] + Oxygen <=> 5alpha-Pregnane-3alpha,17alpha-diol-20-one + [Oxidized NADPH---hemoprotein reductase] + H2O (R13213, EC 1.14.14.19). Catalysed by steroid 17alpha-monooxygenase / 17alpha-hydroxyprogesterone deacetylase: Cyp17a1.
- 5alpha-Pregnan-20alpha-ol-3-one <=> 5alpha-Pregnane-3alpha,20alpha-diol. 5alpha-Pregnan-20alpha-ol-3-one + NADPH + H+ <=> 5alpha-Pregnane-3alpha,20alpha-diol + NADP+ (R08960, EC 1.1.1.213). Catalysed by aldo-keto reductase family 1 member C3: 117713832.
- 5alpha-Pregnane-3alpha,20alpha-diol <=> Allopregnanolone. 5alpha-Pregnane-3alpha,20alpha-diol + NADP+ <=> Allopregnanolone + NADPH + H+ (R08959, EC 1.1.1.149). Catalysed by 20alpha/3alpha-hydroxysteroid dehydrogenase / dihydrodiol dehydrogenase: 117713854; 20alpha-hydroxysteroid dehydrogenase: 117713814.
- N-Acetyl-D-galactosamine <=> N-Acetyl-alpha-D-galactosamine 1-phosphate. N-Acetyl-D-galactosamine + ATP <=> N-Acetyl-alpha-D-galactosamine 1-phosphate + ADP (R08967, EC 2.7.1.157). Catalysed by N-acetylgalactosamine kinase: Galk2 (117703421).
- Links Long-chain acyl-CoA and CoA. Long-chain acyl-CoA + H2O <=> Long-chain fatty acid + CoA (R09450, EC 3.1.2.2). Catalysed by acyl-coenzyme A thioesterase 1/2/4: 143436987, 143436990, Acot4, 143436994, 143436995; acyl-coenzyme A thioesterase THEM4: Them4 (117707011); acyl-coenzyme A thioesterase 7: Acot7; acyl-coenzyme A thioesterase THEM5: Them5 (117707107); acyl-coenzyme A thioesterase MBLAC2: Mblac2 (117700599), Mblac2 (143440356).
- Prostaglandin F2alpha <=> Prostaglandin H2. Thioredoxin + Prostaglandin H2 <=> Thioredoxin disulfide + Prostaglandin F2alpha (R09506, EC 1.11.1.20). Catalysed by prostamide/prostaglandin F2alpha synthase: 117702120, Prxl2b (117708991).
- FADH2 <=> FAD. FAD + NADPH + H+ <=> FADH2 + NADP+ (R09520, EC 1.5.1.30). Catalysed by biliverdin reductase / flavin reductase: Blvrb.
- Phosphatidylinositol-3,4,5-trisphosphate <=> 1-Phosphatidyl-1D-myo-inositol 3,4-bisphosphate. Phosphatidylinositol-3,4,5-trisphosphate + H2O <=> 1-Phosphatidyl-1D-myo-inositol 3,4-bisphosphate + Orthophosphate (R09827, EC 3.1.3.36, 3.1.3.86). Catalysed by inositol polyphosphate 5-phosphatase INPP5B/F: Ocrl, Inpp5b; phosphatidylinositol-3,4,5-trisphosphate 5-phosphatase 1: Inpp5d (117722787); phosphatidylinositol-3,4,5-trisphosphate 5-phosphatase 2: Inppl1 (117708562); inositol polyphosphate 5-phosphatase INPP5E: Inpp5e; synaptojanin: Synj1, Synj2.
- Leukotriene C4 <=> Leukotriene D4. Leukotriene C4 + H2O <=> Leukotriene D4 + L-Glutamate (R09875, EC 3.4.19.14). Catalysed by gamma-glutamyltranspeptidase / glutathione hydrolase / leukotriene-C4 hydrolase: Ggt5, Ggt1.
- 2,3-Epoxymenaquinone <=> Menaquinol. 2,3-Epoxymenaquinone + Gla protein + H2O <=> Menaquinol + Gla protein precursor + CO2 + Oxygen (R09991, EC 4.1.1.90). Catalysed by vitamin K-dependent gamma-carboxylase: Ggcx.
- 2,3-Epoxymenaquinone <=> Menaquinone. 2,3-Epoxymenaquinone + Dithiothreitol <=> Menaquinone + Oxidized dithiothreitol + H2O (R09992, EC 1.17.4.4). Catalysed by vitamin-K-epoxide reductase (warfarin-sensitive): 117702411, Vkorc1, Vkorc1l1.
- Linamarin <=> Acetone cyanohydrin. Linamarin + H2O <=> Acetone cyanohydrin + beta-D-Glucose (R10040, EC 3.2.1.21). Catalysed by beta-glucosidase: 117712965.
- N-Acetylaspartylglutamylglutamate <=> N-Acetylaspartylglutamate. N-Acetylaspartylglutamylglutamate + H2O <=> N-Acetylaspartylglutamate + L-Glutamate (R10688, EC 3.4.17.21). Catalysed by glutamate carboxypeptidase II (folate hydrolase 1): Folh1 (117710848).
- N-Acetylaspartylglutamate <=> N-Acetyl-L-aspartate. ATP + N-Acetyl-L-aspartate + L-Glutamate <=> ADP + Orthophosphate + N-Acetylaspartylglutamate (R10678, EC 6.3.2.41, 6.3.2.42). Catalysed by beta-citrylglutamate/N-acetylaspartylglutamate synthase: Rimklb; N-acetylaspartylglutamate/N-acetylaspartylglutamylglutamate synthase: Rimkla (117709313).
- N-Acetylaspartylglutamate <=> N-Acetyl-L-aspartate. N-Acetylaspartylglutamate + H2O <=> N-Acetyl-L-aspartate + L-Glutamate (R10687, EC 3.4.17.21). Catalysed by glutamate carboxypeptidase II (folate hydrolase 1): Folh1.
- N-Acetylaspartylglutamylglutamate <=> N-Acetylaspartylglutamate. ATP + N-Acetylaspartylglutamate + L-Glutamate <=> ADP + Orthophosphate + N-Acetylaspartylglutamylglutamate (R10693, EC 6.3.2.42). Catalysed by N-acetylaspartylglutamate/N-acetylaspartylglutamylglutamate synthase: Rimkla.
- Very-long-chain (3R)-3-hydroxyacyl-CoA <=> Very-long-chain 3-oxoacyl-CoA. Very-long-chain (3R)-3-hydroxyacyl-CoA + NADP+ <=> Very-long-chain 3-oxoacyl-CoA + NADPH + H+ (R10826, EC 1.1.1.330). Catalysed by 17beta-estradiol 17-dehydrogenase / very-long-chain 3-oxoacyl-CoA reductase: Hsd17b12.
- Very-long-chain (3R)-3-hydroxyacyl-CoA <=> Very-long-chain trans-2,3-dehydroacyl-CoA. Very-long-chain (3R)-3-hydroxyacyl-CoA <=> Very-long-chain trans-2,3-dehydroacyl-CoA + H2O (R10827, EC 4.2.1.134). Catalysed by very-long-chain (3R)-3-hydroxyacyl-CoA dehydratase: Hacd3 (117698988), Hacd4 (117709560), Hacd1 (117713835), Hacd2 (117717910), Hacd3 (143439414).
- 1-Phosphatidyl-1D-myo-inositol 3,5-bisphosphate <=> 1-Phosphatidyl-1D-myo-inositol 5-phosphate. 1-Phosphatidyl-1D-myo-inositol 3,5-bisphosphate + H2O <=> 1-Phosphatidyl-1D-myo-inositol 5-phosphate + Orthophosphate (R10928, EC 3.1.3.95). Catalysed by myotubularin: Mtm1; myotubularin-related protein 1/2: Mtmr1 (117695366), Mtmr2 (143439678); myotubularin-related protein 3/4: Mtmr4 (117710586), Mtmr3 (117712487); myotubularin-related protein 6/7/8: Mtmr6 (117706191), Mtmr7 (117721614); myotubularin-related protein 14: Mtmr14 (117714868).
- 1-Phosphatidyl-1D-myo-inositol 5-phosphate <=> 1-Phosphatidyl-D-myo-inositol 4,5-bisphosphate. ATP + 1-Phosphatidyl-1D-myo-inositol 5-phosphate <=> ADP + 1-Phosphatidyl-D-myo-inositol 4,5-bisphosphate (R05803, EC 2.7.1.149). Catalysed by 1-phosphatidylinositol-5-phosphate 4-kinase: Pip4k2b (117710078), Pip4k2a (117713980), Pip4k2c (143436294).
- (S)-2-Aminobutanoate <=> 2-Oxobutanoate. (S)-2-Aminobutanoate + 2-Oxoglutarate <=> 2-Oxobutanoate + L-Glutamate (R10991, EC 2.6.1.42). Catalysed by branched-chain amino acid aminotransferase: Bcat2, Bcat1.
- (S)-2-Aminobutanoate <=> 2-Oxobutanoate. L-Alanine + 2-Oxobutanoate <=> Pyruvate + (S)-2-Aminobutanoate (R10992, EC 2.6.1.44). Catalysed by alanine-glyoxylate transaminase / (R)-3-amino-2-methylpropionate-pyruvate transaminase: Agxt2.
- (S)-2-Aminobutanoate <=> gamma-L-Glutamyl-L-2-aminobutyrate. ATP + L-Glutamate + (S)-2-Aminobutanoate <=> ADP + Orthophosphate + gamma-L-Glutamyl-L-2-aminobutyrate (R10993, EC 6.3.2.2). Catalysed by glutamate---cysteine ligase catalytic subunit: Gclc; glutamate---cysteine ligase regulatory subunit: Gclm.
- gamma-L-Glutamyl-L-2-aminobutyrate <=> Ophthalmate. ATP + gamma-L-Glutamyl-L-2-aminobutyrate + Glycine <=> ADP + Orthophosphate + Ophthalmate (R10994, EC 6.3.2.3). Catalysed by glutathione synthase: Gss.
- Isomaltose <=> D-Glucose. Isomaltose + H2O <=> alpha-D-Glucose + D-Glucose (R01718, EC 3.2.1.10). Catalysed by sucrase-isomaltase: Si.
- 1-Phosphatidyl-1D-myo-inositol 3,5-bisphosphate <=> 1-Phosphatidyl-1D-myo-inositol 3-phosphate. 1-Phosphatidyl-1D-myo-inositol 3,5-bisphosphate + H2O <=> 1-Phosphatidyl-1D-myo-inositol 3-phosphate + Orthophosphate (R12124, EC 3.1.3.-). Catalysed by phosphatidylinositol 3,5-bisphosphate 5-phosphatase: 117701885, Fig4 (117724846).
- Polyprenol <=> Dolichol. Dolichol + NADP+ <=> Polyprenol + NADPH + H+ (R12299, EC 1.3.1.94). Catalysed by 3-oxo-5-alpha-steroid 4-dehydrogenase 3 / polyprenol reductase: Srd5a3.
- Dolichol <=> Dolichyl phosphate. CTP + Dolichol <=> CDP + Dolichyl phosphate (R01018, EC 2.7.1.108). Catalysed by dolichol kinase: Dolk (117702654).
- Dolichol <=> Dolichal. Dolichol + NADP+ <=> Dolichal + NADPH + H+ (R13403, EC 1.1.1.441). Catalysed by polyprenol dehydrogenase [NAD(P)H]: Dhrsx (117695844), 143437358.
- Dolichal <=> ditrans,polycis-Polyprenal. Dolichal + NADP+ <=> ditrans,polycis-Polyprenal + NADPH + H+ (R13444, EC 1.3.1.94). Catalysed by 3-oxo-5-alpha-steroid 4-dehydrogenase 3 / polyprenol reductase: Srd5a3.
- C22972 <=> C22966 + Hexadecanoic acid. C22972 + H2O <=> C22966 + Hexadecanoic acid (R12687, EC 3.-.-.-). Catalysed by GPI inositol-deacylase: Pgap1.
- C22966 <=> C22967. C22966 + H2O <=> C22967 + Unsaturated fatty acid (R13395, EC 3.1.1.-). Catalysed by post-GPI attachment to proteins factor 3: Pgap3.
- Daidzin <=> Daidzein. Daidzin + H2O <=> Daidzein + beta-D-Glucose (R13051, EC 3.2.1.21). Catalysed by beta-glucosidase: 117712965.
- Sialyl-3-paragloboside <=> IV4GalNAcb-SPG ganglioside. Sialyl-3-paragloboside + UDP-N-acetyl-D-galactosamine <=> IV4GalNAcb-SPG ganglioside + UDP (R13169, EC 2.4.1.165). Catalysed by beta-1,4-N-acetylgalactosaminyltransferase 2: B4galnt2 (117711504).
- Globo-H <=> Globo-A. Globo-H + UDP-N-acetyl-D-galactosamine <=> Globo-A + UDP (R13171, EC 2.4.1.40). Catalysed by histo-blood group ABO system transferase: 117703701, 117703959, 117711165, 117711206, 117711208.
- Globo-H <=> Globo-B. Globo-H + UDP-D-galactose <=> Globo-B + UDP (R13172, EC 2.4.1.37). Catalysed by histo-blood group ABO system transferase: 117703701, 117703959, 117711165, 117711206, 117711208.
- 5alpha-Pregnane-3,20-dione <=> 5alpha-Pregnan-17alpha-ol-3,20-dione. 5alpha-Pregnane-3,20-dione + [Reduced NADPH---hemoprotein reductase] + Oxygen <=> 5alpha-Pregnan-17alpha-ol-3,20-dione + [Oxidized NADPH---hemoprotein reductase] + H2O (R13212, EC 1.14.14.19). Catalysed by steroid 17alpha-monooxygenase / 17alpha-hydroxyprogesterone deacetylase: Cyp17a1.
- (GlcN)1 (Man)3 (EtN)2 (P)2 (protein)1 (Ino-P)1 <=> (GalNAc)1 (GlcN)1 (Man)3 (EtN)2 (P)2 (protein)1 (Ino-P)1. UDP-N-acetyl-D-galactosamine + G13046 <=> UDP + G13350 (R13390). Catalysed by post-GPI attachment to proteins factor 4: Pgap4 (117708148).
- (GalNAc)1 (GlcN)1 (Man)3 (EtN)2 (P)2 (protein)1 (Ino-P)1 <=> (Gal)1 (GalNAc)1 (GlcN)1 (Man)3 (EtN)2 (P)2 (protein)1 (Ino-P)1. UDP-D-galactose + G13350 <=> UDP + G13351 (R13391, EC 2.4.1.62). Catalysed by ganglioside galactosyltransferase: B3galt4.
- Polyprenol <=> ditrans,polycis-Polyprenal. Polyprenol + NAD+ <=> ditrans,polycis-Polyprenal + NADH + H+ (R13402, EC 1.1.1.441). Catalysed by polyprenol dehydrogenase [NAD(P)H]: Dhrsx, 143437358.
- 21-Deoxycortisol <=> 11beta-Hydroxyandrost-4-ene-3,17-dione. 21-Deoxycortisol + [Reduced NADPH---hemoprotein reductase] + Oxygen <=> 11beta-Hydroxyandrost-4-ene-3,17-dione + Acetate + [Oxidized NADPH---hemoprotein reductase] + H2O (R13460, EC 1.14.14.32). Catalysed by steroid 17alpha-monooxygenase / 17alpha-hydroxyprogesterone deacetylase: Cyp17a1.
- Acyl-[acyl-carrier protein] + Malonyl-[acyl-carrier protein] <=> 3-Oxoacyl-[acyl-carrier protein] + CO2 + Acyl-carrier protein (R02768, EC 2.3.1.179). Catalysed by 3-oxoacyl-[acyl-carrier-protein] synthase II: Oxsm.

[Other genes on the map]
- Uqcrfs1 (117714289): cytochrome b-c1 complex subunit Rieske, mitochondrial [K00411; EC 7.1.1.8]
- Cyc1 (117719211): ubiquinol-cytochrome c reductase cytochrome c1 subunit [K00413]
- Uqcrc1 (117693216): ubiquinol-cytochrome c reductase core subunit 1 [K00414]
- Uqcrc2 (117711854): ubiquinol-cytochrome c reductase core subunit 2 [K00415]
- Uqcrh (117708835): ubiquinol-cytochrome c reductase subunit 6 [K00416]
- Uqcrb (117719400): ubiquinol-cytochrome c reductase subunit 7 [K00417]
- Uqcrq (117709919): ubiquinol-cytochrome c reductase subunit 8 [K00418]
- Uqcr10 (117713091): ubiquinol-cytochrome c reductase subunit 9 [K00419]
- 117696333: ubiquinol-cytochrome c reductase subunit 10 [K00420]
- 117696595: acyl-CoA desaturase 4 [K00507; EC 1.14.19.1]
- 117702269: acyl-CoA desaturase 2-like [K00507; EC 1.14.19.1]
- 117702270: acyl-CoA desaturase 4-like [K00507; EC 1.14.19.1]
- 117705777: acyl-CoA desaturase 2 [K00507; EC 1.14.19.1]
- 117710114: acyl-CoA desaturase 1-like [K00507; EC 1.14.19.1]
- 117716910: acyl-CoA desaturase 3 [K00507; EC 1.14.19.1]
- B3gat1 (117713612): galactosylgalactosylxylosylprotein 3-beta-glucuronosyltransferase 1 isoform X1 [K00735; EC 2.4.1.135]
- St6gal2 (117722546): beta-galactoside alpha-2,6-sialyltransferase 2 [K00779; EC 2.4.3.1]
- Atp4a (117712562): potassium-transporting ATPase alpha chain 1 [K01542; EC 7.2.2.19]
- Atp4b (117721865): potassium-transporting ATPase subunit beta [K01543; EC 7.2.2.19]
- Atp12a (117705446): potassium-transporting ATPase alpha chain 2 isoform X1 [K01544; EC 7.2.2.19]
- Glce (143439257): D-glucuronyl C5-epimerase [K01793; EC 5.1.3.17]
- Atp5pb (117707437): F-type H+-transporting ATPase subunit b [K02127]
- Atp5mc3 (117704615): F-type H+-transporting ATPase subunit c [K02128]
- Atp5mc1 (117709833): F-type H+-transporting ATPase subunit c [K02128]
- Atp5mc2 (117719165): F-type H+-transporting ATPase subunit c [K02128]
- Atp5me (117712356): F-type H+-transporting ATPase subunit e [K02129]
- Atp5mf (143438131): F-type H+-transporting ATPase subunit f [K02130]
- Atp5pf (117717676): F-type H+-transporting ATPase subunit 6 [K02131]
- Atp5f1a (117719996): F-type H+-transporting ATPase subunit alpha [K02132]
- Atp5f1b (117696266): ATP synthase subunit beta, mitochondrial [K02133; EC 7.1.2.2]
- Atp5f1b (143436347): ATP synthase F(1) complex subunit beta, mitochondrial [K02133; EC 7.1.2.2]
- Atp5f1d (143435863): F-type H+-transporting ATPase subunit delta [K02134]
- Atp5f1e (117703590): F-type H+-transporting ATPase subunit epsilon [K02135]
- 117713682: F-type H+-transporting ATPase subunit gamma [K02136]
- Atp5po (117717527): F-type H+-transporting ATPase subunit O [K02137]
- Atp5pd (117712090): F-type H+-transporting ATPase subunit d [K02138]
- Atp5mg (143439104): F-type H+-transporting ATPase subunit g [K02140]
- Atp6v1h (117698634): V-type proton ATPase subunit H isoform X1 [K02144]
- Atp6v1h (143438653): V-type H+-transporting ATPase subunit H [K02144]
- 117707709: LOW QUALITY PROTEIN: V-type proton ATPase catalytic subunit A-like [K02145; EC 7.1.2.2]
- Atp6v1a (117717713): V-type proton ATPase catalytic subunit A [K02145; EC 7.1.2.2]
- Atp6v0d2 (117698667): V-type proton ATPase subunit d 2 [K02146]
- Atp6v0d1 (117723206): V-type proton ATPase subunit d 1 [K02146]
- Atp6v0d2 (143438494): V-type H+-transporting ATPase subunit d [K02146]
- Atp6v1b1 (117715679): V-type proton ATPase subunit B, kidney isoform [K02147]
- Atp6v1b2 (117721401): V-type proton ATPase subunit B, brain isoform [K02147]
- Atp6v1c2 (117716911): V-type proton ATPase subunit C 2 isoform X1 [K02148]
- Atp6v1c1 (117719104): V-type proton ATPase subunit C 1 [K02148]
- Atp6v1d (117697170): V-type proton ATPase subunit D [K02149]
- Atp6v1d (143437064): V-type H+-transporting ATPase subunit D [K02149]
- Atp6v1e1 (117715308): V-type proton ATPase subunit E 1 [K02150]
- Atp6v1e2 (117717293): V-type proton ATPase subunit E 2 [K02150]
- 117709352: V-type proton ATPase subunit F-like [K02151]
- Atp6v1f (117720644): V-type proton ATPase subunit F [K02151]
- Atp6v1g1 (117709546): V-type proton ATPase subunit G 1 [K02152]
- Atp6v1g3 (117716596): V-type proton ATPase subunit G 3 [K02152]
- Atp6v1g2 (117724963): V-type proton ATPase subunit G 2 isoform X1 [K02152]
- Atp6v0e1 (117711905): V-type proton ATPase subunit e 1 [K02153]
- Atp6v0e2 (117720909): V-type proton ATPase subunit e 2 [K02153]
- Atp6v0a2 (117697792): V-type proton ATPase 116 kDa subunit a [K02154]
- Atp6v0a1 (117711166): V-type proton ATPase 116 kDa subunit a isoform X1 [K02154]
- Tcirg1 (117719332): V-type proton ATPase 116 kDa subunit a [K02154]
- Atp6v0a4 (117720582): V-type proton ATPase 116 kDa subunit a isoform X1 [K02154]
- Atp6v0a2 (143437806): V-type H+-transporting ATPase subunit a [K02154]
- Atp6v0c (117710145): V-type proton ATPase 16 kDa proteolipid subunit [K02155]
- Cox11 (117710682): cytochrome c oxidase assembly protein COX11, mitochondrial [K02258]
- Cox17 (117718013): cytochrome c oxidase copper chaperone [K02260]
- Cox4i2 (117703919): cytochrome c oxidase subunit 4 [K02263]
- Cox4i1 (117722943): cytochrome c oxidase subunit 4 [K02263]
- 117698983: cytochrome c oxidase subunit 5A, mitochondrial [K02264]
- Cox5a (143439350): cytochrome c oxidase subunit 5a [K02264]
- Cox5b (117722580): cytochrome c oxidase subunit 5b [K02265]
- Cox6a2 (117718759): cytochrome c oxidase subunit 6a [K02266]
- Cox6a1 (143437628): cytochrome c oxidase subunit 6a [K02266]
- Cox6b1 (117714260): cytochrome c oxidase subunit 6b [K02267]
- Cox6c (117718463): cytochrome c oxidase subunit 6c [K02268]
- Cox7a2 (117693206): cytochrome c oxidase subunit 7a [K02270]
- Cox7a1 (117706043): cytochrome c oxidase subunit 7a [K02270]
- Cox7a2l (117716742): cytochrome c oxidase subunit 7a [K02270]
- 117717772: cytochrome c oxidase subunit 7A2, mitochondrial-like [K02270]
- Cox7b (117694048): cytochrome c oxidase subunit 7b [K02271]
- Cox7b2 (117712474): cytochrome c oxidase subunit 7b [K02271]
- Cox7c (143440368): cytochrome c oxidase subunit 7c [K02272]
- Cox8a (117716188): cytochrome c oxidase subunit 8 [K02273]
- 117723087: cytochrome c oxidase subunit 8 [K02273]
- Cox8c (143436627): cytochrome c oxidase subunit 8 [K02273]
- Fuom (117714191): fucose mutarotase [K02431; EC 5.1.3.29]
- Gnpda2 (117713136): glucosamine-6-phosphate isomerase 2 isoform X1 [K02564; EC 3.5.99.6]
- Gnpda1 (117719978): glucosamine-6-phosphate isomerase 1 isoform X1 [K02564; EC 3.5.99.6]
- Ndst1 (117719550): bifunctional heparan sulfate N-deacetylase/N-sulfotransferase 1 isoform X3 [K02576; EC 3.5.1.-, 2.8.2.8]
- Ndst2 (117705473): bifunctional heparan sulfate N-deacetylase/N-sulfotransferase 2 [K02577; EC 3.5.1.-, 2.8.2.8]
- Ndst3 (117707810): bifunctional heparan sulfate N-deacetylase/N-sulfotransferase 3 isoform X1 [K02578; EC 3.5.1.-, 2.8.2.8]
- Ndst4 (117707037): bifunctional heparan sulfate N-deacetylase/N-sulfotransferase 4 isoform X2 [K02579; EC 3.5.1.-, 2.8.2.8]
- Slc33a1 (117707547): acetyl-coenzyme A transporter 1 isoform X2 [K03372; EC 2.3.1.-]
- Atp6v0b (117709399): V-type proton ATPase 21 kDa proteolipid subunit [K03661]
- Atp6ap1 (117694687): V-type proton ATPase subunit S1 isoform X1 [K03662]
- St3gal6 (117718272): type 2 lactosamine alpha-2,3-sialyltransferase [K03792; EC 2.4.3.6]
- Ndufs4 (117724061): NADH dehydrogenase (ubiquinone) Fe-S protein 4 [K03937]
- Ndufs5 (117708887): NADH dehydrogenase (ubiquinone) Fe-S protein 5 [K03938]
- Ndufs6 (117723942): NADH dehydrogenase (ubiquinone) Fe-S protein 6 [K03939]
- Ndufv3 (117724927): NADH dehydrogenase (ubiquinone) flavoprotein 3 [K03944]
- Ndufa1 (117695530): NADH dehydrogenase (ubiquinone) 1 alpha subcomplex subunit 1 [K03945]
- Ndufa2 (117719676): NADH dehydrogenase (ubiquinone) 1 alpha subcomplex subunit 2 [K03946]
- Ndufa3 (117700986): NADH dehydrogenase [ubiquinone] 1 alpha subcomplex subunit 3 [K03947]
- Ndufa3 (143440897): NADH dehydrogenase (ubiquinone) 1 alpha subcomplex subunit 3 [K03947]
- Ndufa5 (117721063): NADH dehydrogenase (ubiquinone) 1 alpha subcomplex subunit 5 [K03949]
- Ndufa6 (117719094): NADH dehydrogenase (ubiquinone) 1 alpha subcomplex subunit 6 [K03950]
- Ndufa7 (117696476): NADH dehydrogenase (ubiquinone) 1 alpha subcomplex subunit 7 [K03951]
- Ndufa8 (117702620): NADH dehydrogenase (ubiquinone) 1 alpha subcomplex subunit 8 [K03952]
- Ndufa9 (117715552): NADH dehydrogenase (ubiquinone) 1 alpha subcomplex subunit 9 [K03953]
- Ndufa10 (117722592): NADH dehydrogenase (ubiquinone) 1 alpha subcomplex subunit 10 [K03954]
- Ndufab1 (117696464): NADH dehydrogenase (ubiquinone) 1 alpha/beta subcomplex 1, acyl-carrier protein [K03955]
- Ndufa11 (117704950): NADH dehydrogenase (ubiquinone) 1 alpha subcomplex subunit 11 [K03956]
- Ndufb1 (117697135): NADH dehydrogenase (ubiquinone) 1 beta subcomplex subunit 1 [K03957]
- Ndufb2 (117721060): NADH dehydrogenase (ubiquinone) 1 beta subcomplex subunit 2 [K03958]
- Ndufb3 (117706269): NADH dehydrogenase (ubiquinone) 1 beta subcomplex subunit 3 [K03959]
- Ndufb4 (117717845): NADH dehydrogenase (ubiquinone) 1 beta subcomplex subunit 4 [K03960]
- Ndufb5 (117707265): NADH dehydrogenase (ubiquinone) 1 beta subcomplex subunit 5 [K03961]
- Ndufb6 (117708246): NADH dehydrogenase (ubiquinone) 1 beta subcomplex subunit 6 [K03962]
- Ndufb7 (117723041): NADH dehydrogenase (ubiquinone) 1 beta subcomplex subunit 7 [K03963]
- Ndufb8 (117723681): NADH dehydrogenase (ubiquinone) 1 beta subcomplex subunit 8 [K03964]
- Ndufb9 (117718427): NADH dehydrogenase (ubiquinone) 1 beta subcomplex subunit 9 [K03965]
- Ndufb10 (117711047): NADH dehydrogenase (ubiquinone) 1 beta subcomplex subunit 10 [K03966]
- Ndufc1 (117706907): NADH dehydrogenase (ubiquinone) 1 subunit C1 [K03967]
- 117695049: NADH dehydrogenase (ubiquinone) 1 subunit C2 [K03968]
- Ndufc2 (117715226): NADH dehydrogenase (ubiquinone) 1 subunit C2 [K03968]
- 117701600: GPI-anchor transamidase subunit GAA1 [K05289]
- Gpaa1 (117719336): GPI-anchor transamidase subunit GAA1 [K05289]
- Pigk (117707909): GPI-anchor transamidase subunit K [K05290]
- Pigs (117710794): GPI-anchor transamidase subunit S [K05291]
- Pigt (117703599): GPI-anchor transamidase subunit T [K05292]
- Pigu (117704329): GPI-anchor transamidase subunit U [K05293]
- 117700217: cytochrome c [K08738]
- 117701548: cytochrome c [K08738]
- 117704117: cytochrome c [K08738]
- 117717119: cytochrome c [K08738]
- Cycs (117720836): cytochrome c [K08738]
- B4galnt3 (117715281): beta-1,4-N-acetylgalactosaminyltransferase 3 isoform X1 [K09656; EC 2.4.1.244]
- B4galnt4 (117706236): N-acetyl-beta-glucosaminyl-glycoprotein 4-beta-N-acetylgalactosaminyltransferase 1 [K09657; EC 2.4.1.244]
- Chst8 (117716661): carbohydrate 4-sulfotransferase 8 [K09672; EC 2.8.2.-]
- Chst9 (117719671): carbohydrate 4-sulfotransferase 9 [K09673; EC 2.8.2.-]
- Chst10 (117722652): carbohydrate 3-sulfotransferase 10 [K09674; EC 2.8.2.-]
- B3gat2 (117722322): galactosylgalactosylxylosylprotein 3-beta-glucuronosyltransferase 2 [K10157; EC 2.4.1.135]
- Fads1 (117707570): acyl-CoA (8-3)-desaturase [K10224; EC 1.14.19.44]
- Ndufb11 (117694045): NADH dehydrogenase (ubiquinone) 1 beta subcomplex subunit 11 [K11351]
- Ndufa12 (143436093): NADH dehydrogenase (ubiquinone) 1 alpha subcomplex subunit 12 [K11352]
- Ndufa13 (117721810): NADH dehydrogenase (ubiquinone) 1 alpha subcomplex subunit 13 [K11353]
- Pdhx (117703476): dihydrolipoamide dehydrogenase-binding protein of pyruvate dehydrogenase complex [K13997]
- Pfkfb1 (117694333): 6-phosphofructo-2-kinase/fructose-2, 6-bisphosphatase 1 isoform X1 [K19028; EC 2.7.1.105, 3.1.3.46]
- 117717084: 6-phosphofructo-2-kinase/fructose-2, 6-bisphosphatase 1-like isoform X1 [K19028; EC 2.7.1.105, 3.1.3.46]
- Pfkfb2 (117716074): 6-phosphofructo-2-kinase/fructose-2, 6-bisphosphatase 2 isoform X1 [K19029; EC 2.7.1.105, 3.1.3.46]
- Pfkfb4 (117693362): 6-phosphofructo-2-kinase/fructose-2,6-bisphosphatase 4 isoform X1 [K19030; EC 2.7.1.105, 3.1.3.46]
- 117702666: oxaloacetate tautomerase Fahd2a, mitochondrial [K29029; EC 5.3.2.2]

[Modules complete in this genome]
- Steroid hormone biosynthesis, cholesterol => pregnenolone => progesterone (M00107)
- C21-Steroid hormone biosynthesis, progesterone => cortisol/cortisone (M00109)
- C19/C18-Steroid hormone biosynthesis, pregnenolone => androstenedione => estrone (M00110)
- Serine biosynthesis, glycerate-3P => serine (M00020)
- GABA (gamma-Aminobutyrate) shunt (M00027)
- Thyroid hormone biosynthesis, tyrosine => triiodothyronine/thyroxine (M00043)
- C10-C20 isoprenoid biosynthesis, non-plant eukaryotes (M00367)
- Urea cycle (M00029)
- Methionine degradation (M00035)
- Ubiquinone biosynthesis, eukaryotes, 4-hydroxybenzoate + polyprenyl-PP => ubiquinone (M00128)
- Ascorbate biosynthesis, animals, glucose-1P => ascorbate (M00129)
- Pyrimidine degradation, uracil => beta-alanine, thymine => 3-aminoisobutanoate (M00046)
- De novo purine biosynthesis, PRPP + glutamine => IMP (M00048)
- Adenine ribonucleotide biosynthesis, IMP => ADP,ATP (M00049)
- Guanine ribonucleotide biosynthesis, IMP => GDP,GTP (M00050)
- Pyrimidine ribonucleotide biosynthesis, UMP => UDP/UTP,CDP/CTP (M00052)
- Inositol phosphate metabolism, PI=> PIP2 => Ins(1,4,5)P3 => Ins(1,3,4,5)P4 (M00130)
- Inositol phosphate metabolism, Ins(1,3,4,5)P4 => Ins(1,3,4)P3 => myo-inositol (M00131)
- Inositol phosphate metabolism, Ins(1,3,4)P3 => phytate (M00132)
- Polyamine biosynthesis, arginine => ornithine => putrescine (M00134)
- Lysine degradation, lysine => saccharopine => acetoacetyl-CoA (M00032)
- Deoxyribonucleotide biosynthesis, ADP/GDP/CDP/UDP => dATP/dGTP/dCTP/dUTP (M00053)
- Methionine salvage pathway (M00034)
- Leucine degradation, leucine => acetoacetate + acetyl-CoA (M00036)
- beta-Oxidation, acyl-CoA synthesis (M00086)
- GABA biosynthesis, eukaryotes, putrescine => GABA (M00135)
- Lactosylceramide biosynthesis (M00066)
- C1-unit interconversion, eukaryotes (M00141)
- N-glycan precursor biosynthesis (M00055)
- O-glycan biosynthesis, mucin type core (M00056)
- Glycosaminoglycan biosynthesis, linkage tetrasaccharide (M00057)
- Glycosaminoglycan biosynthesis, chondroitin sulfate backbone (M00058)
- Glycosaminoglycan biosynthesis, heparan sulfate backbone (M00059)
- Cysteine biosynthesis, homocysteine + serine => cysteine (M00338)
- Catecholamine biosynthesis, tyrosine => dopamine => noradrenaline => adrenaline (M00042)
- Tyrosine degradation, tyrosine => homogentisate (M00044)
- Histidine degradation, histidine => N-formiminoglutamate => glutamate (M00045)
- Creatine pathway (M00047)
- NADH dehydrogenase (ubiquinone) Fe-S protein/flavoprotein complex, mitochondria (M00143)
- NADH dehydrogenase (ubiquinone) 1 beta subcomplex (M00147)
- Succinate dehydrogenase (ubiquinone) (M00148)
- Citrate cycle, first carbon oxidation, oxaloacetate => 2-oxoglutarate (M00010)
- Citrate cycle, second carbon oxidation, 2-oxoglutarate => oxaloacetate (M00011)
- Glycolysis, core module involving three-carbon compounds (M00002)
- Gluconeogenesis, oxaloacetate => fructose-6P (M00003)
- Pentose phosphate pathway (Pentose phosphate cycle) (M00004)
- PRPP biosynthesis, ribose-5P => PRPP (M00005)
- Pentose phosphate pathway, oxidative phase, glucose-6P => ribulose-5P (M00006)
- Glycolysis (Embden-Meyerhof pathway), glucose => pyruvate (M00001)
- Glutathione biosynthesis, glutamate => glutathione (M00118)
- Fatty acid elongation in endoplasmic reticulum (M00415)
- Pentose phosphate pathway, non-oxidative phase, fructose-6P => ribose-5P (M00007)
- Citrate cycle (TCA cycle, Krebs cycle) (M00009)
- Cholecalciferol biosynthesis (M00103)
- Conjugated bile acid biosynthesis, cholate => taurocholate/glycocholate (M00106)
- Glucuronate pathway (uronate pathway) (M00014)
- Proline biosynthesis, glutamate => proline (M00015)
- Coenzyme A biosynthesis, pantothenate => CoA (M00120)
- C5 isoprenoid biosynthesis, mevalonate pathway (M00095)
- Acylglycerol degradation (M00098)
- Sphingosine biosynthesis (M00099)
- Sphingosine degradation (M00100)
- Cholesterol biosynthesis, FPP => cholesterol (M00101)
- Propanoyl-CoA metabolism, propanoyl-CoA => succinyl-CoA (M00741)
- UDP-Glc biosynthesis, Glc => UDP-Glc (M00549)
- Betaine biosynthesis, choline => betaine (M00555)
- Glycine cleavage system (M00621)
- Galactose degradation, Leloir pathway, galactose => alpha-D-glucose-1P (M00632)
- UDP-Gal biosynthesis, Gal => UDP-Gal (M00554)
- Sulfoglycolipids biosynthesis, ceramide/1-alkyl-2-acylglycerol => sulfatide/seminolipid (M00067)
- Glycosphingolipid biosynthesis, globo-series, LacCer => Gb4Cer (M00068)
- Glycosphingolipid biosynthesis, ganglio series, LacCer => GT3 (M00069)
- Glycosphingolipid biosynthesis, lacto-series, LacCer => Lc4Cer (M00070)
- Glycosphingolipid biosynthesis, neolacto-series, LacCer => nLc4Cer (M00071)
- N-glycosylation by oligosaccharyltransferase (M00072)
- N-glycan precursor trimming (M00073)
- N-glycan biosynthesis, complex type (M00075)
- Dermatan sulfate degradation (M00076)
- Chondroitin sulfate degradation (M00077)
- V-type ATPase, eukaryotes (M00160)
- Heparan sulfate degradation (M00078)
- Keratan sulfate degradation (M00079)
- Fatty acid biosynthesis, initiation (M00082)
- Fatty acid biosynthesis, elongation (M00083)
- Pyruvate oxidation, pyruvate => acetyl-CoA (M00307)
- Fatty acid elongation in mitochondria (M00085)
- beta-Oxidation (M00087)
- Triacylglycerol biosynthesis (M00089)
- Phosphatidylcholine (PC) biosynthesis, choline => PC (M00090)
- Phosphatidylcholine (PC) biosynthesis, PE => PC (M00091)
- Phosphatidylethanolamine (PE) biosynthesis, ethanolamine => PE (M00092)
- Ceramide biosynthesis (M00094)
- beta-Oxidation, peroxisome, VLCFA (M00861)
- Fatty acid biosynthesis in mitochondria, animals (M00873)
- Heme biosynthesis, animals and fungi, glycine => heme (M00868)
- Tetrahydrobiopterin biosynthesis, GTP => BH4 (M00842)
- Arginine biosynthesis, ornithine => arginine (M00844)
- Glycogen degradation, glycogen => glucose-6P (M00855)
- Glycogen biosynthesis, glucose-1P => glycogen/starch (M00854)
- Lipoic acid biosynthesis, eukaryotes, octanoyl-ACP => dihydrolipoyl-H (M00882)
- Lipoic acid biosynthesis, animals and bacteria, octanoyl-ACP => dihydrolipoyl-H => dihydrolipoyl-E2 (M00883)
- Molybdenum cofactor biosynthesis, GTP => molybdenum cofactor (M00880)
- UDP-GlcNAc biosynthesis, eukaryotes, Fru-6P => UDP-GlcNAc (M00892)
- O-glycan biosynthesis, mannose type (core M3) (M00872)
- beta-Oxidation, peroxisome, tri/dihydroxycholestanoyl-CoA => choloyl/chenodeoxycholoyl-CoA (M00862)
- Pyrimidine deoxyribonucleotide biosynthesis, UDP => dTTP (M00938)
- Proline degradation, proline => glutamate (M00970)
- Proline metabolism (M00972)
- Guanine ribonucleotide degradation, GMP => Urate (M00959)
- CMP-Neu5Ac/Neu5Gc biosynthesis, animals, UDP-GlcNAc => CMP-Neu5Ac => CMP-Neu5Gc (M00955)
- Betaine metabolism, animals, betaine => glycine (M00974)
- Adenine ribonucleotide degradation, AMP => Urate (M00958)
- NAD biosynthesis, tryptophan => quinolinate => NAD (M00912)
- GDP-L-Fuc biosynthesis, GDP-Man => GDP-L-Fuc (M01016)
- C19-Steroid hormone biosynthesis (androgen backdoor pathway), pregnenolone => androsterone => dihydrotestosterone (M00977)
- GPI-anchor remodeling (M00983)
- UDP-GlcNAc biosynthesis, GlcNAc => UDP-GlcNAc (M01003)
- GDP-Man biosynthesis, Man => GDP-Man (M01015)
- GDP-L-Fuc biosynthesis, L-Fuc => GDP-L-Fuc (M01001)
- GDP-Man biosynthesis, Fru-6P => GDP-Man (M01000)
- C19-Steroid hormone biosynthesis, pregnenolone => testosterone => dihydrotestosterone (M00976)
